One subsystem of Pseudomonas_aeruginosa_RSW1_SEED_model (liaochen1988/Source_code_for_Pseudomonas_Metabolomics_Paper), a genome-scale metabolic model of Pseudomonas aeruginosa: 9 reactions and 21 genes.
The model file names no subsystems; reactions are grouped by the subsystem or pathway that their identifiers have in BiGG, VMH, KEGG or MetaCyc, so a group may be only a fragment of its pathway.

1. 2-phenylacetamide amidohydrolase, EC 3.5.1.4
   H2O + H+ + 2-Phenylacetamide <-> NH3 + PACT  (cytosol_0)
   Genes: fig|287.6644.peg.1484 or fig|287.6644.peg.1725 or fig|287.6644.peg.1255

2. Phenylacetaldehyde:NAD+ oxidoreductase, EC 1.2.1.39, 1.2.1.5
   H2O + NAD + alpha-Tolualdehyde <-> NADH + H+ + PACT  (cytosol_0)
   Genes: fig|287.6644.peg.959

3. acetaldehyde:NAD+ oxidoreductase (CoA-acetylating), EC 1.2.1.10
   NAD + CoA + Acetaldehyde <-> NADH + Acetyl-CoA + H+  (cytosol_0)
   Genes: fig|287.6644.peg.3629

4. L Phenylalanine tetrahydrobiopterin oxygen oxidoreductase 4 hydroxylating, EC 1.14.16.1
   O2 + L-Phenylalanine + Tetrahydrobiopterin -> H2O + L-Tyrosine + Dihydrobiopterin  (cytosol_0)
   Genes: fig|287.6644.peg.4901

5. L phenylalanine carboxy lyase phenylethylamine forming, EC 4.1.1.28, 4.1.1.53
   L-Phenylalanine + H+ -> CO2 + Phenethylamine  (cytosol_0)
   Genes: fig|287.6644.peg.1394

6. (S)-3-hydroxyacyl-CoA:NAD+ oxidoreductase, EC 1.1.1.157, 1.1.1.35
   NAD + 4 H+ + (3S)-3-Hydroxyadipyl-CoA <-> NADH + 3-Oxoadipyl-CoA  (cytosol_0)
   Genes: ((fig|287.6644.peg.6190 or fig|287.6644.peg.2979 or fig|287.6644.peg.4110 or fig|287.6644.peg.2134 or fig|287.6644.peg.3997) and unknown gene) or (fig|287.6644.peg.2979 or fig|287.6644.peg.6190 or fig|287.6644.peg.3997 or fig|287.6644.peg.4110 or fig|287.6644.peg.2134)

7. L phenylalanine ammonia lyase trans cinnamate forming, EC 4.3.1.24, 4.3.1.25, 4.3.1.5
   L-Phenylalanine <-> NH3 + (E)-Cinnamate  (cytosol_0)
   Genes: fig|287.6644.peg.6025 or fig|287.6644.peg.6020

8. L-Phenylalanine:2-oxoglutarate aminotransferase, EC 2.6.1.1, 2.6.1.5, 2.6.1.57
   2-Oxoglutarate + L-Phenylalanine <-> L-Glutamate + Phenylpyruvate  (cytosol_0)
   Genes: fig|287.6644.peg.1958 or (fig|287.6644.peg.1939 and fig|287.6644.peg.5324) or fig|287.6644.peg.3004 or (fig|287.6644.peg.4903 or fig|287.6644.peg.1958)

9. Phenylpyruvate:oxygen oxidoreductase (hydroxylating,decarboxylating), EC 1.13.11.27
   O2 + Phenylpyruvate -> CO2 + 2-Hydroxyphenylacetate  (cytosol_0)
   Genes: (fig|287.6644.peg.4908 or fig|287.6644.peg.265) or (fig|287.6644.peg.265 or fig|287.6644.peg.4908)

Genes: fig|287.6644.peg.1484, fig|287.6644.peg.1725, fig|287.6644.peg.1255, fig|287.6644.peg.3629, fig|287.6644.peg.4908, fig|287.6644.peg.265, fig|287.6644.peg.4901, fig|287.6644.peg.1394, fig|287.6644.peg.6190, fig|287.6644.peg.2979, fig|287.6644.peg.4110, fig|287.6644.peg.2134, fig|287.6644.peg.3997, fig|287.6644.peg.959, fig|287.6644.peg.6025, fig|287.6644.peg.6020, fig|287.6644.peg.1958, fig|287.6644.peg.1939, fig|287.6644.peg.5324, fig|287.6644.peg.3004, fig|287.6644.peg.4903

Subsystem: Phenylalanine metabolism